A KEGG organism pathway
Organism: Hymenobacter qilianensis (Prokaryotes > Bacteria > Bacteroidota > Hymenobacter)
The steps and any description are KEGG's general ones. This genome's genes are matched to them by orthology.

Reaction sequence 1 (genes listed for only part of it):
1. Pyruvate => (S)-2-Acetolactate. (S)-2-Acetolactate + CO2 <=> 2 Pyruvate (R00226, EC 2.2.1.6). Catalysed by acetolactate synthase I/II/III large subunit: ilvB (H9L05_15165); acetolactate synthase I/III small subunit: ilvN (H9L05_15170).
2. (S)-2-Acetolactate <=> 3-Hydroxy-3-methyl-2-oxobutanoic acid (R05071, EC 1.1.1.86). Catalysed by ketol-acid reductoisomerase: ilvC (H9L05_15175).
3. 3-Hydroxy-3-methyl-2-oxobutanoic acid => (R)-2,3-Dihydroxy-3-methylbutanoate. (R)-2,3-Dihydroxy-3-methylbutanoate + NADP+ <=> 3-Hydroxy-3-methyl-2-oxobutanoic acid + NADPH + H+ (R04440, EC 1.1.1.86). Catalysed by ketol-acid reductoisomerase: ilvC.
- Alternative to steps 2-3: (S)-2-Acetolactate => (R)-2,3-Dihydroxy-3-methylbutanoate. (R)-2,3-Dihydroxy-3-methylbutanoate + NADP+ <=> (S)-2-Acetolactate + NADPH + H+ (R04439, EC 1.1.1.86). Catalysed by ketol-acid reductoisomerase: ilvC.
4. (R)-2,3-Dihydroxy-3-methylbutanoate => 3-Methyl-2-oxobutanoic acid. Reaction R04441. No gene is listed for this step.
5. 3-Methyl-2-oxobutanoic acid <=> L-Valine. L-Valine + 2-Oxoglutarate <=> 3-Methyl-2-oxobutanoic acid + L-Glutamate (R01214, EC 2.6.1.42). Catalysed by branched-chain amino acid aminotransferase: H9L05_15090.
6. New starting compound: 2-Oxobutanoate => (S)-2-Aceto-2-hydroxybutanoate. Pyruvate + 2-Oxobutanoate <=> (S)-2-Aceto-2-hydroxybutanoate + CO2 (R08648, EC 2.2.1.6). Catalysed by acetolactate synthase I/II/III large subunit: ilvB; acetolactate synthase I/III small subunit: ilvN.
7. (S)-2-Aceto-2-hydroxybutanoate <=> (R)-3-Hydroxy-3-methyl-2-oxopentanoate (R05069, EC 1.1.1.86). Catalysed by ketol-acid reductoisomerase: ilvC.
8. (R)-3-Hydroxy-3-methyl-2-oxopentanoate => (R)-2,3-Dihydroxy-3-methylpentanoate. (R)-2,3-Dihydroxy-3-methylpentanoate + NADP+ <=> (R)-3-Hydroxy-3-methyl-2-oxopentanoate + NADPH + H+ (R05068, EC 1.1.1.86). Catalysed by ketol-acid reductoisomerase: ilvC.
9. (R)-2,3-Dihydroxy-3-methylpentanoate => (S)-3-Methyl-2-oxopentanoic acid. Reaction R05070. No gene is listed for this step.
10. (S)-3-Methyl-2-oxopentanoic acid <=> L-Isoleucine. L-Isoleucine + 2-Oxoglutarate <=> (S)-3-Methyl-2-oxopentanoic acid + L-Glutamate (R02199, EC 2.6.1.42). Catalysed by branched-chain amino acid aminotransferase: H9L05_15090.

Reaction sequence 2 (genes listed for only part of it):
1. Oxaloacetate + Acetyl-CoA => Citrate. Citrate + CoA <=> Acetyl-CoA + H2O + Oxaloacetate (R00351, EC 2.3.3.1). Catalysed by citrate synthase: H9L05_18115.
2. Citrate => Isocitrate. Reaction R01325 then R01900 or R01324. No gene is listed for this step.
3. Isocitrate => 2-Oxoglutarate. Isocitrate + NADP+ <=> Oxalosuccinate + NADPH + H+ (R01899, EC 1.1.1.42). Catalysed by isocitrate dehydrogenase: icd (H9L05_03485), H9L05_15225. Then: Oxalosuccinate <=> 2-Oxoglutarate + CO2 (R00268, EC 1.1.1.42). Catalysed by isocitrate dehydrogenase: icd, H9L05_15225. Alternatively: Isocitrate + NADP+ <=> 2-Oxoglutarate + CO2 + NADPH + H+ (R00267, EC 1.1.1.42). Catalysed by isocitrate dehydrogenase: icd, H9L05_15225. Alternatively: Isocitrate + NAD+ <=> 2-Oxoglutarate + CO2 + NADH + H+ (R00709, EC 1.1.1.41). Catalysed by isocitrate dehydrogenase (NAD+): H9L05_07480.

Reaction sequence 3 (genes listed for only part of it):
1. L-Glutamate => N-Acetyl-L-glutamate. Reaction R00259. No gene is listed for this step.
2. N-Acetyl-L-glutamate => N-Acetyl-L-glutamate 5-phosphate. ATP + N-Acetyl-L-glutamate <=> ADP + N-Acetyl-L-glutamate 5-phosphate (R02649, EC 2.7.2.8). Catalysed by acetylglutamate kinase: argB (H9L05_12045).
3. N-Acetyl-L-glutamate 5-phosphate => N-Acetyl-L-glutamate 5-semialdehyde. N-Acetyl-L-glutamate 5-semialdehyde + Orthophosphate + NADP+ <=> N-Acetyl-L-glutamate 5-phosphate + NADPH + H+ (R03443, EC 1.2.1.38). Catalysed by N-acetyl-gamma-glutamyl-phosphate reductase: H9L05_12060.
4. N-Acetyl-L-glutamate 5-semialdehyde => N-Acetylornithine. Reaction R02283. No gene is listed for this step.
5. N-Acetylornithine => L-Ornithine. N-Acetylornithine + H2O <=> Acetate + L-Ornithine (R00669, EC 3.5.1.16). Catalysed by acetylornithine deacetylase: H9L05_12040.

Further reactions:
- (R)-2-Methylmalate => 2-Methylmaleate. (R)-2-Methylmalate <=> 2-Methylmaleate + H2O (R03896, EC 4.2.1.35). Catalysed by 3-isopropylmalate/(R)-2-methylmalate dehydratase small subunit: leuD (H9L05_15195).
- 2-Methylmaleate => D-erythro-3-Methylmalate. 2-Methylmaleate + H2O <=> D-erythro-3-Methylmalate (R03898, EC 4.2.1.35). Catalysed by 3-isopropylmalate/(R)-2-methylmalate dehydratase small subunit: leuD.
- 3-Methyl-2-oxobutanoic acid + Acetyl-CoA => alpha-Isopropylmalate. alpha-Isopropylmalate + CoA <=> Acetyl-CoA + 3-Methyl-2-oxobutanoic acid + H2O (R01213, EC 2.3.3.13). Catalysed by 2-isopropylmalate synthase: H9L05_15185.
- alpha-Isopropylmalate => 2-Isopropylmaleate. alpha-Isopropylmalate <=> 2-Isopropylmaleate + H2O (R03968, EC 4.2.1.33). Catalysed by 3-isopropylmalate/(R)-2-methylmalate dehydratase small subunit: leuD.
- 2-Isopropylmaleate => (2R,3S)-3-Isopropylmalate. (2R,3S)-3-Isopropylmalate <=> 2-Isopropylmaleate + H2O (R04001, EC 4.2.1.33). Catalysed by 3-isopropylmalate/(R)-2-methylmalate dehydratase small subunit: leuD.
- L-Aspartate => 4-Phospho-L-aspartate. ATP + L-Aspartate <=> ADP + 4-Phospho-L-aspartate (R00480, EC 2.7.2.4). Catalysed by aspartate kinase: H9L05_00475.
- 4-Phospho-L-aspartate => L-Aspartate 4-semialdehyde. L-Aspartate 4-semialdehyde + Orthophosphate + NADP+ <=> 4-Phospho-L-aspartate + NADPH + H+ (R02291, EC 1.2.1.11). Catalysed by aspartate-semialdehyde dehydrogenase: H9L05_09800.
- Links 2-Oxoglutarate + L-Phenylalanine and L-Glutamate + Phenylpyruvate. L-Phenylalanine + 2-Oxoglutarate <=> Phenylpyruvate + L-Glutamate (R00694, EC 2.6.1.1). Catalysed by aspartate aminotransferase: H9L05_01575, H9L05_03510, H9L05_13600.
- Links 2-Oxoglutarate + L-Tyrosine and L-Glutamate + 3-(4-Hydroxyphenyl)pyruvate. L-Tyrosine + 2-Oxoglutarate <=> 3-(4-Hydroxyphenyl)pyruvate + L-Glutamate (R00734, EC 2.6.1.1). Catalysed by aspartate aminotransferase: H9L05_01575, H9L05_03510, H9L05_13600.
- 2-Oxoglutarate => Succinyl-CoA. 2-Oxoglutarate + CoA + NAD+ <=> Succinyl-CoA + CO2 + NADH + H+ (R08549, EC 1.2.1.105). Catalysed by 2-oxoglutarate dehydrogenase E1 component: H9L05_08765; dihydrolipoyl dehydrogenase: lpdA (H9L05_08790), lpdA (H9L05_22495); 2-oxoglutarate dehydrogenase E2 component (dihydrolipoamide succinyltransferase): odhB (H9L05_08770), H9L05_18755.
- 2-Oxoadipate => Glutaryl-CoA. 2-Oxoadipate + CoA + NAD+ <=> Glutaryl-CoA + CO2 + NADH + H+ (R01933, EC 1.2.1.-). Catalysed by dihydrolipoyl dehydrogenase: lpdA; 2-oxoglutarate dehydrogenase E2 component (dihydrolipoamide succinyltransferase): odhB, H9L05_18755.
- Pyruvate => Acetyl-CoA. Pyruvate + CoA + NAD+ <=> Acetyl-CoA + CO2 + NADH + H+ (R00209, EC 1.2.1.104). Catalysed by pyruvate dehydrogenase E1 component subunit alpha: pdhA (H9L05_07150); pyruvate dehydrogenase E1 component subunit beta: H9L05_19735; dihydrolipoyl dehydrogenase: lpdA.
- 3-Methyl-2-oxobutanoic acid => 2-Methylpropanoyl-CoA. 3-Methyl-2-oxobutanoic acid + CoA + NAD+ <=> 2-Methylpropanoyl-CoA + CO2 + NADH + H+ (R01210, EC 1.2.1.25). Catalysed by dihydrolipoyl dehydrogenase: lpdA; 2-oxoisovalerate dehydrogenase E1 component: H9L05_16630.
- 2-Oxobutanoate <=> (S)-2-Aminobutanoate. (S)-2-Aminobutanoate + 2-Oxoglutarate <=> 2-Oxobutanoate + L-Glutamate (R10991, EC 2.6.1.42). Catalysed by branched-chain amino acid aminotransferase: H9L05_15090.
- (S)-3-Methyl-2-oxopentanoic acid => (S)-2-Methylbutanoyl-CoA. (S)-3-Methyl-2-oxopentanoic acid + CoA + NAD+ <=> (S)-2-Methylbutanoyl-CoA + CO2 + NADH + H+ (R03171, EC 1.2.1.25). Catalysed by dihydrolipoyl dehydrogenase: lpdA; 2-oxoisovalerate dehydrogenase E1 component: H9L05_16630.
- Oxaloacetate <=> L-Aspartate. L-Aspartate + 2-Oxoglutarate <=> Oxaloacetate + L-Glutamate (R00355, EC 2.6.1.1). Catalysed by aspartate aminotransferase: H9L05_01575, H9L05_03510, H9L05_13600.
- alpha-Isopropylmalate => (2R,3S)-3-Isopropylmalate. (2R,3S)-3-Isopropylmalate <=> alpha-Isopropylmalate (R10170, EC 4.2.1.33). Catalysed by 3-isopropylmalate/(R)-2-methylmalate dehydratase small subunit: leuD.
- 4-Methyl-2-oxopentanoate <=> L-Leucine. L-Leucine + 2-Oxoglutarate <=> 4-Methyl-2-oxopentanoate + L-Glutamate (R01090, EC 2.6.1.42). Catalysed by branched-chain amino acid aminotransferase: H9L05_15090.
- 4-Methyl-2-oxopentanoate => 3-Methylbutanoyl-CoA. 4-Methyl-2-oxopentanoate + CoA + NAD+ <=> 3-Methylbutanoyl-CoA + CO2 + NADH + H+ (R01651, EC 1.2.1.25). Catalysed by dihydrolipoyl dehydrogenase: lpdA; 2-oxoisovalerate dehydrogenase E1 component: H9L05_16630.
- Links 2-Oxo-5-methylthiopentanoic acid and Homomethionine. 2-Oxo-5-methylthiopentanoic acid + L-Amino acid <=> Homomethionine + 2-Oxo acid (R08622, EC 2.6.1.-). Catalysed by branched-chain amino acid aminotransferase: H9L05_15090.
- Links 2-Oxo-6-methylthiohexanoic acid and Dihomomethionine. 2-Oxo-6-methylthiohexanoic acid + L-Amino acid <=> Dihomomethionine + 2-Oxo acid (R08626, EC 2.6.1.-). Catalysed by branched-chain amino acid aminotransferase: H9L05_15090.

This pathway is 2-Oxocarboxylic acid metabolism - Hymenobacter qilianensis.
KEGG pathway hqi01210
Class: Pathway map

Modules complete in this genome:
- Citrate cycle, second carbon oxidation, 2-oxoglutarate => oxaloacetate (M00011)
